# Fatty acid metabolism - Plesiomonas shigelloides
KEGG pathway pshi01212
Organism: Plesiomonas shigelloides (Prokaryotes > Bacteria > Enterobacteria > Plesiomonas)
Derived from the reference map by orthology, which does not show that the pathway is active here.
Only part of this genome's gene assignments is listed here.
Class: Pathway map

## Fatty acid biosynthesis, elongation (module M00083, complete in this genome)
(1) Acetyl-[acyl-carrier protein] + Malonyl-[acyl-carrier protein] => Acetoacetyl-[acp]. Acetyl-[acyl-carrier protein] + Malonyl-[acyl-carrier protein] <=> Acetoacetyl-[acp] + CO2 + Acyl-carrier protein (R04355, EC 2.3.1.179, 2.3.1.41). Catalysed by 3-oxoacyl-[acyl-carrier-protein] synthase I: fabB (SAMEA2665130_0919); 3-oxoacyl-[acyl-carrier-protein] synthase II: fabF (SAMEA2665130_1844).
(2) Acetoacetyl-[acp] => (3R)-3-Hydroxybutanoyl-[acyl-carrier protein]. (3R)-3-Hydroxybutanoyl-[acyl-carrier protein] + NADP+ <=> Acetoacetyl-[acp] + NADPH + H+ (R04533, EC 1.1.1.100). Catalysed by 3-oxoacyl-[acyl-carrier protein] reductase: fabG_3 (SAMEA2665130_1846), fabG_5 (SAMEA2665130_2950).
(3) (3R)-3-Hydroxybutanoyl-[acyl-carrier protein] => But-2-enoyl-[acyl-carrier protein]. (3R)-3-Hydroxybutanoyl-[acyl-carrier protein] <=> But-2-enoyl-[acyl-carrier protein] + H2O (R04428, EC 4.2.1.59). Catalysed by 3-hydroxyacyl-[acyl-carrier protein] dehydratase / trans-2-decenoyl-[acyl-carrier protein] isomerase: fabA (SAMEA2665130_1935); 3-hydroxyacyl-[acyl-carrier-protein] dehydratase: fabZ (SAMEA2665130_2479).
(4) But-2-enoyl-[acyl-carrier protein] => Butyryl-[acp]. Butyryl-[acp] + NAD+ <=> But-2-enoyl-[acyl-carrier protein] + NADH + H+ (R04429, EC 1.3.1.9). Catalysed by enoyl-[acyl-carrier protein] reductase I: fabI (SAMEA2665130_1168); enoyl-[acyl-carrier protein] reductase / trans-2-enoyl-CoA reductase (NAD+): SAMEA2665130_0075. Alternatively: Butyryl-[acp] + NADP+ <=> But-2-enoyl-[acyl-carrier protein] + NADPH + H+ (R04430, EC 1.3.1.10). Catalysed by enoyl-[acyl-carrier protein] reductase I: fabI.
(5) Butyryl-[acp] + Malonyl-[acyl-carrier protein] => 3-Oxohexanoyl-[acp]. Butyryl-[acp] + Malonyl-[acyl-carrier protein] <=> 3-Oxohexanoyl-[acp] + CO2 + Acyl-carrier protein (R04952, EC 2.3.1.179, 2.3.1.41). Catalysed by 3-oxoacyl-[acyl-carrier-protein] synthase I: fabB; 3-oxoacyl-[acyl-carrier-protein] synthase II: fabF.
(6) 3-Oxohexanoyl-[acp] => (3R)-3-Hydroxyhexanoyl-[acyl-carrier protein]. (3R)-3-Hydroxyhexanoyl-[acyl-carrier protein] + NADP+ <=> 3-Oxohexanoyl-[acp] + NADPH + H+ (R04953, EC 1.1.1.100). Catalysed by 3-oxoacyl-[acyl-carrier protein] reductase: fabG_3, fabG_5.
(7) (3R)-3-Hydroxyhexanoyl-[acyl-carrier protein] => trans-Hex-2-enoyl-[acp]. (3R)-3-Hydroxyhexanoyl-[acyl-carrier protein] <=> trans-Hex-2-enoyl-[acp] + H2O (R04954, EC 4.2.1.59). Catalysed by 3-hydroxyacyl-[acyl-carrier protein] dehydratase / trans-2-decenoyl-[acyl-carrier protein] isomerase: fabA; 3-hydroxyacyl-[acyl-carrier-protein] dehydratase: fabZ.
(8) trans-Hex-2-enoyl-[acp] => Hexanoyl-[acp]. Hexanoyl-[acp] + NAD+ <=> trans-Hex-2-enoyl-[acp] + NADH + H+ (R04955, EC 1.3.1.9). Catalysed by enoyl-[acyl-carrier protein] reductase I: fabI; enoyl-[acyl-carrier protein] reductase / trans-2-enoyl-CoA reductase (NAD+): SAMEA2665130_0075. Alternatively: Hexanoyl-[acp] + NADP+ <=> trans-Hex-2-enoyl-[acp] + NADPH + H+ (R04956, EC 1.3.1.10). Catalysed by enoyl-[acyl-carrier protein] reductase I: fabI.
(9) Hexanoyl-[acp] + Malonyl-[acyl-carrier protein] => 3-Oxooctanoyl-[acp]. Hexanoyl-[acp] + Malonyl-[acyl-carrier protein] <=> 3-Oxooctanoyl-[acp] + CO2 + Acyl-carrier protein (R04957, EC 2.3.1.179, 2.3.1.41). Catalysed by 3-oxoacyl-[acyl-carrier-protein] synthase I: fabB; 3-oxoacyl-[acyl-carrier-protein] synthase II: fabF.
(10) 3-Oxooctanoyl-[acp] => (3R)-3-Hydroxyoctanoyl-[acyl-carrier protein]. (3R)-3-Hydroxyoctanoyl-[acyl-carrier protein] + NADP+ <=> 3-Oxooctanoyl-[acp] + NADPH + H+ (R04536, EC 1.1.1.100). Catalysed by 3-oxoacyl-[acyl-carrier protein] reductase: fabG_3, fabG_5.
(11) (3R)-3-Hydroxyoctanoyl-[acyl-carrier protein] => trans-Oct-2-enoyl-[acp]. (3R)-3-Hydroxyoctanoyl-[acyl-carrier protein] <=> trans-Oct-2-enoyl-[acp] + H2O (R04537, EC 4.2.1.59). Catalysed by 3-hydroxyacyl-[acyl-carrier protein] dehydratase / trans-2-decenoyl-[acyl-carrier protein] isomerase: fabA; 3-hydroxyacyl-[acyl-carrier-protein] dehydratase: fabZ.
(12) trans-Oct-2-enoyl-[acp] => Octanoyl-[acp]. Octanoyl-[acp] + NAD+ <=> trans-Oct-2-enoyl-[acp] + NADH + H+ (R04958, EC 1.3.1.9). Catalysed by enoyl-[acyl-carrier protein] reductase I: fabI; enoyl-[acyl-carrier protein] reductase / trans-2-enoyl-CoA reductase (NAD+): SAMEA2665130_0075. Alternatively: Octanoyl-[acp] + NADP+ <=> trans-Oct-2-enoyl-[acp] + NADPH + H+ (R04959, EC 1.3.1.10). Catalysed by enoyl-[acyl-carrier protein] reductase I: fabI.
(13) Octanoyl-[acp] + Malonyl-[acyl-carrier protein] => 3-Oxodecanoyl-[acp]. Octanoyl-[acp] + Malonyl-[acyl-carrier protein] <=> 3-Oxodecanoyl-[acp] + CO2 + Acyl-carrier protein (R04960, EC 2.3.1.179, 2.3.1.41). Catalysed by 3-oxoacyl-[acyl-carrier-protein] synthase I: fabB; 3-oxoacyl-[acyl-carrier-protein] synthase II: fabF.
(14) 3-Oxodecanoyl-[acp] => (3R)-3-Hydroxydecanoyl-[acyl-carrier protein]. (3R)-3-Hydroxydecanoyl-[acyl-carrier protein] + NADP+ <=> 3-Oxodecanoyl-[acp] + NADPH (R04534, EC 1.1.1.100). Catalysed by 3-oxoacyl-[acyl-carrier protein] reductase: fabG_3, fabG_5.
(15) (3R)-3-Hydroxydecanoyl-[acyl-carrier protein] => trans-Dec-2-enoyl-[acp]. (3R)-3-Hydroxydecanoyl-[acyl-carrier protein] <=> trans-Dec-2-enoyl-[acp] + H2O (R04535, EC 4.2.1.59). Catalysed by 3-hydroxyacyl-[acyl-carrier protein] dehydratase / trans-2-decenoyl-[acyl-carrier protein] isomerase: fabA; 3-hydroxyacyl-[acyl-carrier-protein] dehydratase: fabZ.
(16) trans-Dec-2-enoyl-[acp] => Decanoyl-[acp]. Decanoyl-[acp] + NAD+ <=> trans-Dec-2-enoyl-[acp] + NADH + H+ (R04961, EC 1.3.1.9). Catalysed by enoyl-[acyl-carrier protein] reductase I: fabI; enoyl-[acyl-carrier protein] reductase / trans-2-enoyl-CoA reductase (NAD+): SAMEA2665130_0075. Alternatively: Decanoyl-[acp] + NADP+ <=> trans-Dec-2-enoyl-[acp] + NADPH + H+ (R04962, EC 1.3.1.10). Catalysed by enoyl-[acyl-carrier protein] reductase I: fabI.
(17) Decanoyl-[acp] + Malonyl-[acyl-carrier protein] => 3-Oxododecanoyl-[acp]. Decanoyl-[acp] + Malonyl-[acyl-carrier protein] <=> 3-Oxododecanoyl-[acp] + CO2 + Acyl-carrier protein (R04963, EC 2.3.1.179, 2.3.1.41). Catalysed by 3-oxoacyl-[acyl-carrier-protein] synthase I: fabB; 3-oxoacyl-[acyl-carrier-protein] synthase II: fabF.
(18) 3-Oxododecanoyl-[acp] => (3R)-3-Hydroxydodecanoyl-[acyl-carrier protein]. (3R)-3-Hydroxydodecanoyl-[acyl-carrier protein] + NADP+ <=> 3-Oxododecanoyl-[acp] + NADPH + H+ (R04964, EC 1.1.1.100). Catalysed by 3-oxoacyl-[acyl-carrier protein] reductase: fabG_3, fabG_5.
(19) (3R)-3-Hydroxydodecanoyl-[acyl-carrier protein] => trans-Dodec-2-enoyl-[acp]. (3R)-3-Hydroxydodecanoyl-[acyl-carrier protein] <=> trans-Dodec-2-enoyl-[acp] + H2O (R04965, EC 4.2.1.59). Catalysed by 3-hydroxyacyl-[acyl-carrier protein] dehydratase / trans-2-decenoyl-[acyl-carrier protein] isomerase: fabA; 3-hydroxyacyl-[acyl-carrier-protein] dehydratase: fabZ.
(20) trans-Dodec-2-enoyl-[acp] => Dodecanoyl-[acyl-carrier protein]. Dodecanoyl-[acyl-carrier protein] + NAD+ <=> trans-Dodec-2-enoyl-[acp] + NADH + H+ (R04724, EC 1.3.1.9). Catalysed by enoyl-[acyl-carrier protein] reductase I: fabI; enoyl-[acyl-carrier protein] reductase / trans-2-enoyl-CoA reductase (NAD+): SAMEA2665130_0075. Alternatively: Dodecanoyl-[acyl-carrier protein] + NADP+ <=> trans-Dodec-2-enoyl-[acp] + NADPH + H+ (R04725, EC 1.3.1.10). Catalysed by enoyl-[acyl-carrier protein] reductase I: fabI.
(21) Dodecanoyl-[acyl-carrier protein] + Malonyl-[acyl-carrier protein] => 3-Oxotetradecanoyl-[acp]. Dodecanoyl-[acyl-carrier protein] + Malonyl-[acyl-carrier protein] <=> 3-Oxotetradecanoyl-[acp] + CO2 + Acyl-carrier protein (R04726, EC 2.3.1.179, 2.3.1.41). Catalysed by 3-oxoacyl-[acyl-carrier-protein] synthase I: fabB; 3-oxoacyl-[acyl-carrier-protein] synthase II: fabF.
(22) 3-Oxotetradecanoyl-[acp] => (3R)-3-Hydroxytetradecanoyl-[acyl-carrier protein]. (3R)-3-Hydroxytetradecanoyl-[acyl-carrier protein] + NADP+ <=> 3-Oxotetradecanoyl-[acp] + NADPH + H+ (R04566, EC 1.1.1.100). Catalysed by 3-oxoacyl-[acyl-carrier protein] reductase: fabG_3, fabG_5.
(23) (3R)-3-Hydroxytetradecanoyl-[acyl-carrier protein] => trans-Tetradec-2-enoyl-[acp]. (3R)-3-Hydroxytetradecanoyl-[acyl-carrier protein] <=> trans-Tetradec-2-enoyl-[acp] + H2O (R04568, EC 4.2.1.59). Catalysed by 3-hydroxyacyl-[acyl-carrier protein] dehydratase / trans-2-decenoyl-[acyl-carrier protein] isomerase: fabA; 3-hydroxyacyl-[acyl-carrier-protein] dehydratase: fabZ.
(24) trans-Tetradec-2-enoyl-[acp] => Tetradecanoyl-[acp]. Tetradecanoyl-[acp] + NAD+ <=> trans-Tetradec-2-enoyl-[acp] + NADH + H+ (R04966, EC 1.3.1.9). Catalysed by enoyl-[acyl-carrier protein] reductase I: fabI; enoyl-[acyl-carrier protein] reductase / trans-2-enoyl-CoA reductase (NAD+): SAMEA2665130_0075. Alternatively: Tetradecanoyl-[acp] + NADP+ <=> trans-Tetradec-2-enoyl-[acp] + NADPH + H+ (R04967, EC 1.3.1.10). Catalysed by enoyl-[acyl-carrier protein] reductase I: fabI.
(25) Tetradecanoyl-[acp] + Malonyl-[acyl-carrier protein] => 3-Oxohexadecanoyl-[acp]. Tetradecanoyl-[acp] + Malonyl-[acyl-carrier protein] <=> 3-Oxohexadecanoyl-[acp] + CO2 + Acyl-carrier protein (R04968, EC 2.3.1.179, 2.3.1.41). Catalysed by 3-oxoacyl-[acyl-carrier-protein] synthase I: fabB; 3-oxoacyl-[acyl-carrier-protein] synthase II: fabF.
(26) 3-Oxohexadecanoyl-[acp] => (3R)-3-Hydroxypalmitoyl-[acyl-carrier protein]. (3R)-3-Hydroxypalmitoyl-[acyl-carrier protein] + NADP+ <=> 3-Oxohexadecanoyl-[acp] + NADPH + H+ (R04543, EC 1.1.1.100). Catalysed by 3-oxoacyl-[acyl-carrier protein] reductase: fabG_3, fabG_5.
(27) (3R)-3-Hydroxypalmitoyl-[acyl-carrier protein] => trans-Hexadec-2-enoyl-[acp]. (3R)-3-Hydroxypalmitoyl-[acyl-carrier protein] <=> trans-Hexadec-2-enoyl-[acp] + H2O (R04544, EC 4.2.1.59). Catalysed by 3-hydroxyacyl-[acyl-carrier protein] dehydratase / trans-2-decenoyl-[acyl-carrier protein] isomerase: fabA; 3-hydroxyacyl-[acyl-carrier-protein] dehydratase: fabZ.
(28) trans-Hexadec-2-enoyl-[acp] => Hexadecanoyl-[acp]. Hexadecanoyl-[acp] + NAD+ <=> trans-Hexadec-2-enoyl-[acp] + NADH + H+ (R04969, EC 1.3.1.9). Catalysed by enoyl-[acyl-carrier protein] reductase I: fabI; enoyl-[acyl-carrier protein] reductase / trans-2-enoyl-CoA reductase (NAD+): SAMEA2665130_0075. Alternatively: Hexadecanoyl-[acp] + NADP+ <=> trans-Hexadec-2-enoyl-[acp] + NADPH + H+ (R04970, EC 1.3.1.10). Catalysed by enoyl-[acyl-carrier protein] reductase I: fabI.

## beta-Oxidation (module M00087, complete in this genome)
(1) Palmitoyl-CoA => trans-Hexadec-2-enoyl-CoA. Reaction R01279.
(2) trans-Hexadec-2-enoyl-CoA <=> (S)-3-Hydroxyhexadecanoyl-CoA. (S)-3-Hydroxyhexadecanoyl-CoA <=> trans-Hexadec-2-enoyl-CoA + H2O (R04738, EC 4.2.1.17). Catalysed by 3-hydroxyacyl-CoA dehydrogenase / enoyl-CoA hydratase / 3-hydroxybutyryl-CoA epimerase: fadJ (SAMEA2665130_0902); 3-hydroxyacyl-CoA dehydrogenase / enoyl-CoA hydratase / 3-hydroxybutyryl-CoA epimerase / enoyl-CoA isomerase: fadB (SAMEA2665130_3048).
(3) (S)-3-Hydroxyhexadecanoyl-CoA <=> 3-Oxopalmitoyl-CoA. (S)-3-Hydroxyhexadecanoyl-CoA + NAD+ <=> 3-Oxopalmitoyl-CoA + NADH + H+ (R04737, EC 1.1.1.35). Catalysed by 3-hydroxyacyl-CoA dehydrogenase / enoyl-CoA hydratase / 3-hydroxybutyryl-CoA epimerase: fadJ; 3-hydroxyacyl-CoA dehydrogenase / enoyl-CoA hydratase / 3-hydroxybutyryl-CoA epimerase / enoyl-CoA isomerase: fadB.
(4) 3-Oxopalmitoyl-CoA <=> Tetradecanoyl-CoA + Acetyl-CoA. Tetradecanoyl-CoA + Acetyl-CoA <=> CoA + 3-Oxopalmitoyl-CoA (R03991, EC 2.3.1.16). Catalysed by acetyl-CoA acyltransferase: fadI (SAMEA2665130_0901), fadA (SAMEA2665130_3049).
(5) Tetradecanoyl-CoA => trans-Tetradec-2-enoyl-CoA. Reaction R03990.
(6) trans-Tetradec-2-enoyl-CoA <=> (S)-3-Hydroxytetradecanoyl-CoA. (S)-3-Hydroxytetradecanoyl-CoA <=> trans-Tetradec-2-enoyl-CoA + H2O (R04740, EC 4.2.1.17). Catalysed by 3-hydroxyacyl-CoA dehydrogenase / enoyl-CoA hydratase / 3-hydroxybutyryl-CoA epimerase: fadJ; 3-hydroxyacyl-CoA dehydrogenase / enoyl-CoA hydratase / 3-hydroxybutyryl-CoA epimerase / enoyl-CoA isomerase: fadB.
(7) (S)-3-Hydroxytetradecanoyl-CoA <=> 3-Oxotetradecanoyl-CoA. (S)-3-Hydroxytetradecanoyl-CoA + NAD+ <=> 3-Oxotetradecanoyl-CoA + NADH (R04739, EC 1.1.1.35). Catalysed by 3-hydroxyacyl-CoA dehydrogenase / enoyl-CoA hydratase / 3-hydroxybutyryl-CoA epimerase: fadJ; 3-hydroxyacyl-CoA dehydrogenase / enoyl-CoA hydratase / 3-hydroxybutyryl-CoA epimerase / enoyl-CoA isomerase: fadB.
(8) 3-Oxotetradecanoyl-CoA <=> Lauroyl-CoA + Acetyl-CoA. Lauroyl-CoA + Acetyl-CoA <=> CoA + 3-Oxotetradecanoyl-CoA (R03858, EC 2.3.1.16). Catalysed by acetyl-CoA acyltransferase: fadI, fadA.
(9) Lauroyl-CoA => 2-trans-Dodecenoyl-CoA. Reaction R03857.
(10) 2-trans-Dodecenoyl-CoA <=> (S)-3-Hydroxydodecanoyl-CoA. (S)-3-Hydroxydodecanoyl-CoA <=> 2-trans-Dodecenoyl-CoA + H2O (R04170, EC 4.2.1.17). Catalysed by 3-hydroxyacyl-CoA dehydrogenase / enoyl-CoA hydratase / 3-hydroxybutyryl-CoA epimerase: fadJ; 3-hydroxyacyl-CoA dehydrogenase / enoyl-CoA hydratase / 3-hydroxybutyryl-CoA epimerase / enoyl-CoA isomerase: fadB.
(11) (S)-3-Hydroxydodecanoyl-CoA <=> 3-Oxododecanoyl-CoA. (S)-3-Hydroxydodecanoyl-CoA + NAD+ <=> 3-Oxododecanoyl-CoA + NADH + H+ (R04741, EC 1.1.1.35). Catalysed by 3-hydroxyacyl-CoA dehydrogenase / enoyl-CoA hydratase / 3-hydroxybutyryl-CoA epimerase: fadJ; 3-hydroxyacyl-CoA dehydrogenase / enoyl-CoA hydratase / 3-hydroxybutyryl-CoA epimerase / enoyl-CoA isomerase: fadB.
(12) 3-Oxododecanoyl-CoA <=> Decanoyl-CoA + Acetyl-CoA. Decanoyl-CoA + Acetyl-CoA <=> CoA + 3-Oxododecanoyl-CoA (R04742, EC 2.3.1.16). Catalysed by acetyl-CoA acyltransferase: fadI, fadA.
(13) Decanoyl-CoA => trans-Dec-2-enoyl-CoA. Reaction R04754.
(14) trans-Dec-2-enoyl-CoA <=> (S)-Hydroxydecanoyl-CoA. (S)-Hydroxydecanoyl-CoA <=> trans-Dec-2-enoyl-CoA + H2O (R04744, EC 4.2.1.17). Catalysed by 3-hydroxyacyl-CoA dehydrogenase / enoyl-CoA hydratase / 3-hydroxybutyryl-CoA epimerase: fadJ; 3-hydroxyacyl-CoA dehydrogenase / enoyl-CoA hydratase / 3-hydroxybutyryl-CoA epimerase / enoyl-CoA isomerase: fadB.
(15) (S)-Hydroxydecanoyl-CoA <=> 3-Oxodecanoyl-CoA. Reaction R04743.
(16) 3-Oxodecanoyl-CoA <=> Octanoyl-CoA + Acetyl-CoA. Octanoyl-CoA + Acetyl-CoA <=> CoA + 3-Oxodecanoyl-CoA (R03778, EC 2.3.1.16). Catalysed by acetyl-CoA acyltransferase: fadI, fadA.
(17) Octanoyl-CoA => trans-Oct-2-enoyl-CoA. Reaction R03777.
(18) trans-Oct-2-enoyl-CoA <=> (S)-3-Hydroxyoctanoyl-CoA. (S)-3-Hydroxyoctanoyl-CoA <=> trans-Oct-2-enoyl-CoA + H2O (R04746, EC 4.2.1.17). Catalysed by 3-hydroxyacyl-CoA dehydrogenase / enoyl-CoA hydratase / 3-hydroxybutyryl-CoA epimerase: fadJ; 3-hydroxyacyl-CoA dehydrogenase / enoyl-CoA hydratase / 3-hydroxybutyryl-CoA epimerase / enoyl-CoA isomerase: fadB.
(19) (S)-3-Hydroxyoctanoyl-CoA <=> 3-Oxooctanoyl-CoA. (S)-3-Hydroxyoctanoyl-CoA + NAD+ <=> 3-Oxooctanoyl-CoA + NADH + H+ (R04745, EC 1.1.1.35). Catalysed by 3-hydroxyacyl-CoA dehydrogenase / enoyl-CoA hydratase / 3-hydroxybutyryl-CoA epimerase: fadJ; 3-hydroxyacyl-CoA dehydrogenase / enoyl-CoA hydratase / 3-hydroxybutyryl-CoA epimerase / enoyl-CoA isomerase: fadB.
(20) 3-Oxooctanoyl-CoA <=> Hexanoyl-CoA + Acetyl-CoA. Hexanoyl-CoA + Acetyl-CoA <=> CoA + 3-Oxooctanoyl-CoA (R04747, EC 2.3.1.16). Catalysed by acetyl-CoA acyltransferase: fadI, fadA.
(21) Hexanoyl-CoA => trans-Hex-2-enoyl-CoA. Reaction R04751.
(22) trans-Hex-2-enoyl-CoA <=> (S)-Hydroxyhexanoyl-CoA. (S)-Hydroxyhexanoyl-CoA <=> trans-Hex-2-enoyl-CoA + H2O (R04749, EC 4.2.1.17). Catalysed by 3-hydroxyacyl-CoA dehydrogenase / enoyl-CoA hydratase / 3-hydroxybutyryl-CoA epimerase: fadJ; 3-hydroxyacyl-CoA dehydrogenase / enoyl-CoA hydratase / 3-hydroxybutyryl-CoA epimerase / enoyl-CoA isomerase: fadB.
(23) (S)-Hydroxyhexanoyl-CoA <=> 3-Oxohexanoyl-CoA. (S)-Hydroxyhexanoyl-CoA + NAD+ <=> 3-Oxohexanoyl-CoA + NADH + H+ (R04748, EC 1.1.1.35). Catalysed by 3-hydroxyacyl-CoA dehydrogenase / enoyl-CoA hydratase / 3-hydroxybutyryl-CoA epimerase: fadJ; 3-hydroxyacyl-CoA dehydrogenase / enoyl-CoA hydratase / 3-hydroxybutyryl-CoA epimerase / enoyl-CoA isomerase: fadB.
(24) 3-Oxohexanoyl-CoA <=> Butanoyl-CoA + Acetyl-CoA. Acetyl-CoA + Butanoyl-CoA <=> CoA + 3-Oxohexanoyl-CoA (R01177, EC 2.3.1.16, 2.3.1.9). Catalysed by acetyl-CoA C-acetyltransferase: thlA (SAMEA2665130_2024); acetyl-CoA acyltransferase: fadI, fadA.
(25) Butanoyl-CoA <=> Crotonoyl-CoA. Reaction R01175.
(26) Crotonoyl-CoA <=> (S)-3-Hydroxybutanoyl-CoA. (S)-3-Hydroxybutanoyl-CoA <=> Crotonoyl-CoA + H2O (R03026, EC 4.2.1.17). Catalysed by 3-hydroxyacyl-CoA dehydrogenase / enoyl-CoA hydratase / 3-hydroxybutyryl-CoA epimerase: fadJ; 3-hydroxyacyl-CoA dehydrogenase / enoyl-CoA hydratase / 3-hydroxybutyryl-CoA epimerase / enoyl-CoA isomerase: fadB.
(27) (S)-3-Hydroxybutanoyl-CoA <=> Acetoacetyl-CoA. (S)-3-Hydroxybutanoyl-CoA + NAD+ <=> Acetoacetyl-CoA + NADH + H+ (R01975, EC 1.1.1.35). Catalysed by 3-hydroxyacyl-CoA dehydrogenase / enoyl-CoA hydratase / 3-hydroxybutyryl-CoA epimerase: fadJ; 3-hydroxyacyl-CoA dehydrogenase / enoyl-CoA hydratase / 3-hydroxybutyryl-CoA epimerase / enoyl-CoA isomerase: fadB.
(28) Acetoacetyl-CoA <=> Acetyl-CoA. 2 Acetyl-CoA <=> CoA + Acetoacetyl-CoA (R00238, EC 2.3.1.16, 2.3.1.9). Catalysed by acetyl-CoA C-acetyltransferase: thlA; acetyl-CoA acyltransferase: fadI, fadA.

## Fatty acid biosynthesis, initiation (module M00082, complete in this genome)
(1) Acetyl-CoA => Malonyl-CoA. ATP + Acetyl-CoA + HCO3- <=> ADP + Orthophosphate + Malonyl-CoA (R00742, EC 6.4.1.2). Catalysed by acetyl-CoA carboxylase, biotin carboxylase subunit: accC (SAMEA2665130_0329); acetyl-CoA carboxylase carboxyl transferase subunit alpha: accA (SAMEA2665130_2474); acetyl-CoA carboxylase carboxyl transferase subunit beta: accD (SAMEA2665130_0936); acetyl-CoA carboxylase biotin carboxyl carrier protein: accB (SAMEA2665130_0330).
(2) Malonyl-CoA => Malonyl-[acyl-carrier protein]. Malonyl-CoA + Acyl-carrier protein <=> CoA + Malonyl-[acyl-carrier protein] (R01626, EC 2.3.1.39). Catalysed by [acyl-carrier-protein] S-malonyltransferase: fabD (SAMEA2665130_1847).
(3) From the substrate of step 1: Acetyl-CoA => Acetyl-[acyl-carrier protein]. Reaction R01624.
(4) Acetyl-[acyl-carrier protein] + Malonyl-[acyl-carrier protein] => Acetoacetyl-[acp]. Reaction R04355 (fabB, fabF), as in step 1 of module M00083.
  Alternative to steps 3-4: Acetyl-CoA + Malonyl-[acyl-carrier protein] => Acetoacetyl-[acp]. Acetyl-CoA + Malonyl-[acyl-carrier protein] <=> Acetoacetyl-[acp] + CoA + CO2 (R10707, EC 2.3.1.180). Catalysed by 3-oxoacyl-[acyl-carrier-protein] synthase III: fabH_2 (SAMEA2665130_1848).

## Further reactions
  Hexadecanoic acid => Palmitoyl-CoA. ATP + Hexadecanoic acid + CoA <=> AMP + Palmitoyl-CoA + Diphosphate (R01280, EC 6.2.1.3). Catalysed by long-chain-fatty-acid---CoA ligase: SAMEA2665130_1262, fadD (SAMEA2665130_2132), SAMEA2665130_2650.
  Hexadecanoyl-[acp] => 3-Oxostearoyl-[acp]. Hexadecanoyl-[acp] + Malonyl-[acyl-carrier protein] <=> 3-Oxostearoyl-[acp] + Acyl-carrier protein + CO2 (R07762, EC 2.3.1.179, 2.3.1.41). Catalysed by 3-oxoacyl-[acyl-carrier-protein] synthase I: fabB; 3-oxoacyl-[acyl-carrier-protein] synthase II: fabF.
  3-Oxostearoyl-[acp] => (3R)-3-Hydroxyoctadecanoyl-[acyl-carrier protein]. 3-Oxostearoyl-[acp] + NADPH + H+ <=> (3R)-3-Hydroxyoctadecanoyl-[acyl-carrier protein] + NADP+ (R07763, EC 1.1.1.100). Catalysed by 3-oxoacyl-[acyl-carrier protein] reductase: fabG_3, fabG_5.
  (3R)-3-Hydroxyoctadecanoyl-[acyl-carrier protein] => (2E)-Octadecenoyl-[acp]. (3R)-3-Hydroxyoctadecanoyl-[acyl-carrier protein] <=> (2E)-Octadecenoyl-[acp] + H2O (R07764, EC 2.3.1.-, 4.2.1.-). Catalysed by 3-hydroxyacyl-[acyl-carrier-protein] dehydratase: fabZ.
  (2E)-Octadecenoyl-[acp] => Octadecanoyl-[acyl-carrier protein]. (2E)-Octadecenoyl-[acp] + NADH + H+ <=> Octadecanoyl-[acyl-carrier protein] + NAD+ (R07765, EC 1.3.1.9). Catalysed by enoyl-[acyl-carrier protein] reductase I: fabI.

## Modules complete in this genome
  beta-Oxidation, acyl-CoA synthesis (M00086)
  Fatty acid biosynthesis, initiation (M00082)
  Fatty acid biosynthesis, elongation (M00083)
  beta-Oxidation (M00087)
